One subsystem of filtered-Reactions.tbl (DriesClose/Validation-PaRMMoSaHN), a genome-scale metabolic model of an organism or community that the file does not name: 5 reactions and 7 genes.

1. O3-acetyl-L-serine:hydrogen-sulfide 2-amino-2-carboxyethyltransferase, EC 2.5.1.47
   H2S + O-Acetyl-L-serine -> Acetate + L-Cysteine  (cytosol)
   Genes: EGBHEG_09460 or EGBHEG_25830 or EGBHEG_25980

2. O3-Acetyl-L-serine acetate-lyase (adding hydrogen sulfide), EC 2.5.1.47
   O-Acetyl-L-serine + H2S2O3 <-> H+ + Acetate + S-sulfocysteine  (cytosol)
   Genes: EGBHEG_09460 or EGBHEG_25830 or EGBHEG_25980

3. cysteine synthase (Selenide), EC 2.5.1.47
   O-Acetyl-L-serine + Selenide <-> H+ + Acetate + L-Selenocysteine  (cytosol)
   Genes: EGBHEG_09460 or EGBHEG_25830 or EGBHEG_25980

4. O3-Acetyl-L-serine acetate-lyase (adding hydrogen sulfide), EC 2.5.1.47
   O-Acetyl-L-serine + Selenide -> H+ + Acetate + Selenocysteine  (cytosol)
   Genes: EGBHEG_09460 or EGBHEG_25830 or EGBHEG_25980

5. O3-acetyl-L-serine:thiosulfate 2-amino-2-carboxyethyltransferase (reducing, L-cysteine-forming), EC 2.5.1.49
   O-Acetyl-L-serine + H2S2O3 + trdrd -> H+ + Acetate + L-Cysteine + Sulfite + trdox  (cytosol)
   Genes: EGBHEG_09460 or EGBHEG_14115 or EGBHEG_16955 or EGBHEG_23870 or EGBHEG_23875 or EGBHEG_25830 or EGBHEG_25980

Genes: EGBHEG_09460, EGBHEG_25830, EGBHEG_25980, EGBHEG_14115, EGBHEG_16955, EGBHEG_23870, EGBHEG_23875

Subsystem: L-cysteine biosynthesis I